A KEGG organism pathway
Organism: Staphylococcus aureus subsp. aureus JKD6159 (CA-MRSA) (Prokaryotes > Bacteria > Bacilli > Staphylococcus)
The steps and any description are KEGG's general ones. This genome's genes are matched to them by orthology.

[Reactions]
  3-Oxo-OPC8-CoA => OPC6-CoA. OPC6-CoA + Acetyl-CoA <=> CoA + 3-Oxo-OPC8-CoA (R07891, EC 2.3.1.16). Catalysed by acetyl-CoA acyltransferase: SAA6159_00205.
  3-Oxo-OPC6-CoA => OPC4-CoA. OPC4-CoA + Acetyl-CoA <=> CoA + 3-Oxo-OPC6-CoA (R07895, EC 2.3.1.16). Catalysed by acetyl-CoA acyltransferase: SAA6159_00205.
  3-Oxo-OPC4-CoA => (+)-7-Isojasmonic acid CoA. (+)-7-Isojasmonic acid CoA + Acetyl-CoA <=> CoA + 3-Oxo-OPC4-CoA (R07899, EC 2.3.1.16). Catalysed by acetyl-CoA acyltransferase: SAA6159_00205.

[Compounds on the reference map, across all species]
Phosphatidylcholine; (9S,13S,15Z)-12-Oxophyto-10,15-dienoate; (9Z,15Z)-(13S)-12,13-Epoxyoctadeca-9,11,15-trienoic acid; (9S,13S,15Z)-12-Oxo-10,11-dihydrophyto-15-enoate; 13(S)-HPOT; (9Z,12Z,15Z)-Octadecatrienoic acid; (-)-Jasmonic acid; 3-Hexenol; Methyl jasmonate; Stearidonic acid; Traumatic acid; Traumatin; 3-Hexenal; 12-Oxo-9(Z)-dodecenoic acid; 13(S)-HOT; (+)-7-Isojasmonic acid; (+)-7-Isomethyljasmonate; Etherolenic acid; Colnelenic acid; 9(S)-HPOT; 9-Oxononanoic acid; 3,6-Nonadienal; 9,10-EOT; 10-OPDA; 9(S)-HOT; OPC8-CoA; trans-2-Enoyl-OPC8-CoA; 3-Oxo-OPC8-CoA; OPC6-CoA; trans-2-Enoyl-OPC6-CoA; 3-Oxo-OPC6-CoA; OPC4-CoA; trans-2-Enoyl-OPC4-CoA; 3-Oxo-OPC4-CoA; (+)-7-Isojasmonic acid CoA; 2(R)-HPOT; 2(R)-HOT; Heptadecatrienal; Norlinolenic acid; Volicitin; 17-Hydroxylinolenic acid; (3Z)-Hex-3-en-1-yl acetate; 9-Hydroxy-12-oxo-10(E),15(Z)-octadecadienoic acid; 9-Hydroxy-12-oxo-15(Z)-octadecenoic acid

Name of this pathway: alpha-Linolenic acid metabolism - Staphylococcus aureus subsp. aureus JKD6159 (CA-MRSA)
KEGG pathway suj00592
Class: Metabolism > Lipid metabolism
